Cardiolipin Biosynthesis CL(18:0/18:4(6Z,9Z,12Z,15Z)/18:1(9Z)/20:3(11Z,14Z,17Z)) (SMP0290235)

Organism: Mus musculus
Category: Metabolite Pathway / Metabolic

Summary:
Cardiolipin (CL) is an important component of the inner mitochondrial membrane where it constitutes about 20% of the total lipid composition. It is essential for the optimal function of numerous enzymes that are involved in mitochondrial energy metabolism (Wikipedia). Cardiolipin biosynthesis occurs mainly in the mitochondria, but there also exists an alternative synthesis route for CDP-diacylglycerol that takes place in the endoplasmic reticulum. This second route may supplement this pathway. All membrane-localized enzymes are coloured dark green in the image. First, dihydroxyacetone phosphate (or glycerone phosphate) from glycolysis is used by the cytosolic enzyme glycerol-3-phosphate dehydrogenase [NAD(+)] to synthesize sn-glycerol 3-phosphate. Second, the mitochondrial outer membrane enzyme glycerol-3-phosphate acyltransferase esterifies an acyl-group to the sn-1 position of sn-glycerol 3-phosphate to form 1-acyl-sn-glycerol 3-phosphate (lysophosphatidic acid or LPA). Third, the enzyme 1-acyl-sn-glycerol-3-phosphate acyltransferase converts LPA into phosphatidic acid (PA or 1,2-diacyl-sn-glycerol 3-phosphate) by esterifying an acyl-group to the sn-2 position of the glycerol backbone. PA is then transferred to the inner mitochondrial membrane to continue cardiolipin synthesis. Fourth, magnesium-dependent phosphatidate cytidylyltransferase catalyzes the conversion of PA into CDP-diacylglycerol. Fifth, CDP-diacylglycerol--glycerol-3-phosphate 3-phosphatidyltransferase synthesizes phosphatidylglycerophosphate (PGP). Sixth, phosphatidylglycerophosphatase and protein-tyrosine phosphatase dephosphorylates PGP to form phosphatidylglycerol (PG). Last, cardiolipin synthase catalyzes the synthesis of cardiolipin by transferring a phosphatidyl group from a second CDP-diacylglycerol to PG. It requires a divalent metal cation cofactor.

Reactions among these elements:
1. Dihydroxyacetone phosphate + NADH => Glycerol 3-phosphate + NAD; catalysed by Glycerol-3-phosphate dehydrogenase [NAD(+)], cytoplasmic (Gpd1)
2. LysoPA(18:0/0:0) + Stearidonoyl-CoA => Coenzyme A + PA(18:0/18:4(6Z,9Z,12Z,15Z)); catalysed by 1-Acyl-sn-glycerol-3-phosphate acyltransferase epsilon

Proteins:
Glycerol-3-phosphate dehydrogenase [NAD(+)], cytoplasmic (Gpd1, P13707); Glycerol-3-phosphate dehydrogenase [NAD(+)], cytoplasmic (Gpd1, Q5DTS5); 1-Acyl-sn-glycerol-3-phosphate acyltransferase epsilon (Agpat5, Q9D1E8); 1-acyl-sn-glycerol-3-phosphate acyltransferase epsilon (Agpat5, Q8CGN6); Phosphatidate cytidylyltransferase 2 (Cds2, Q99L43); Phosphatidate cytidylyltransferase 2 (Cds2, Q6NSU1); CDP-diacylglycerol--glycerol-3-phosphate 3-phosphatidyltransferase, mitochondrial (Pgs1, Q8BHF7); CDP-diacylglycerol--glycerol-3-phosphate 3-phosphatidyltransferase, mitochondrial (Pgs1, Q8R4R7); Phosphatidylglycerophosphatase and protein-tyrosine phosphatase 1 (Ptpmt1, Q66GT5); Phosphatidylglycerophosphatase and protein-tyrosine phosphatase 1 (Ptpmt1, Q9D622); Glycerol-3-phosphate acyltransferase; Cardiolipin synthase

Genes in the diagram:
Gpam, Crls1

Metabolites:
Coenzyme A; Cytidine monophosphate; Cytidine triphosphate; Dihydroxyacetone phosphate; Glycerol 3-phosphate; Heptadecanoyl-CoA; Hydrogen Ion; LysoPA(18:0/0:0); NAD; NADH; PA(18:0/18:4(6Z,9Z,12Z,15Z)); PG(16:0/16:0); Phosphate; Pyrophosphate; Stearidonoyl-CoA; Water

References:
PMID 3027100, PMID 3755721, PMID 3015943, PMID 1721057, PMID 16682971, PMID 16141072